One subsystem of GCA_000012845.1 (dienerlab/2026_strain_course), a genome-scale metabolic model of an organism or community that the file does not name: 3 reactions and 3 genes.

reaction | equation | compartment | EC | gene rule | PMID
Chorismate pyruvatemutase | Chorismate → Prephenate | cytosol | 5.4.99.5 | CP000140_1_1399 | -
L-arogenate:2-oxoglutarate aminotransferase | Oxaloacetate + Pretyrosine ⇌ L-Aspartate + Prephenate | cytosol | 2.6.1.1, 2.6.1.57, 2.6.1.27 | CP000140_1_1090 or CP000140_1_3526 | -
L-arogenate:2-oxoglutarate aminotransferase | 2-Oxoglutarate + Pretyrosine ⇌ L-Glutamate + Prephenate | cytosol | 2.6.1.79 | CP000140_1_3526 | -

Genes: CP000140_1_1399, CP000140_1_1090, CP000140_1_3526

Subsystem: L-tyrosine biosynthesis III